One subsystem of AGORA2 Escherichia coli KTE192, a genome-scale metabolic model of Escherichia coli KTE192, version 2.01: 5 reactions and 4 genes.

reaction | equation | compartment | EC | gene rule | PMID
UDP-apiose:apigenin 7-O-beta-D-glucoside 2-O-beta-D-apiofuranosyltransferase | Apigenin 7-O-beta-D-glucoside + UDP-apiose <=> Apigenin 7-O-[beta-D-apiosyl-(1->2)-beta-D-glucoside] + H+ + UDP | cytosol | - | A13U_RS17365 | -
ATP:L-arabinose 1-phosphotransferase | L-arabinose + ATP <=> ADP + beta-L-Arabinose 1-phosphate | cytosol | - | WP_000144106.1 or A13U_RS00360 | -
a-galactosidase (melibiose) | H2O + Melibiose => D-Galactose + D-glucose | cytosol | 3.2.1.22 | A13U_RS21035 | -
a-galactosidase (stachyose) | H2O + Stachyose <=> D-Galactose + Raffinose | cytosol | 3.2.1.22 | A13U_RS21035 | -
Raffinose galactohydrolase | H2O + Raffinose => D-Galactose + Sucrose | cytosol | 3.2.1.22 | A13U_RS21035 | -

Genes: A13U_RS17365, WP_000144106.1, A13U_RS00360, A13U_RS21035

Subsystem: Plant polysaccharide degradation